FUCDEGRA-NP in an organism or community that the file does not name
Subsystem of SRR22360817_bin.11 (ParkinsonLab/Chicken_microbiome), a genome-scale metabolic model of an organism or community that the file does not name. It holds 4 reactions and 1 gene.
The model file names no subsystems; reactions are grouped by the subsystem or pathway that their identifiers have in BiGG, VMH, KEGG or MetaCyc, so a group may be only a fragment of its pathway.

1. 1,2-Ethanediol:NAD+ oxidoreductase, EC 1.1.1.77
   NAD + 1,2-Ethanediol <=> H+ + NADH + Glycolaldehyde  (cytosol)
   Genes: k141_10437_9161_8016

2. Propane-1,2-diol:NAD+ oxidoreductase, EC 1.1.1.77
   NAD + 1,2-Propanediol <=> H+ + NADH + L-Lactaldehyde  (cytosol)
   Genes: k141_10437_9161_8016

3. (S)-Propane-1,2-diol:NAD+ oxidoreductase, EC 1.1.1.77
   NAD + (2S)-propane-1,2-diol <=> H+ + NADH + L-Lactaldehyde  (cytosol)
   Genes: k141_10437_9161_8016

4. (R)-Propane-1,2-diol:NAD+ oxidoreductase, EC 1.1.1.77
   NAD + (R)-1,2-Propanediol <=> H+ + NADH + D-Lactaldehyde  (cytosol)
   Genes: k141_10437_9161_8016